Pathway: Arginine and proline metabolism - Wolbachia endosymbiont of Brugia pahangi
KEGG pathway web00330
Organism: Wolbachia endosymbiont of Brugia pahangi (Prokaryotes > Bacteria > Alphaproteobacteria > Wolbachia)
Derived from the reference map by orthology, which does not show that the pathway is active here.
Class: Metabolism > Amino acid metabolism

Proline degradation, proline => glutamate (module M00970, complete in this genome)
1. L-Proline => (S)-1-Pyrroline-5-carboxylate. L-Proline + Quinone <=> (S)-1-Pyrroline-5-carboxylate + Hydroquinone (R01253, EC 1.5.5.2). Catalysed by RHH-type transcriptional regulator, proline utilization regulon repressor / proline dehydrogenase / delta 1-pyrroline-5-carboxylate dehydrogenase: WBP_0157.
2. (S)-1-Pyrroline-5-carboxylate <=> L-Glutamate 5-semialdehyde. L-Glutamate 5-semialdehyde <=> (S)-1-Pyrroline-5-carboxylate + H2O (R03314). Non-enzymatic.
3. L-Glutamate 5-semialdehyde => L-Glutamate. L-Glutamate 5-semialdehyde + NADP+ + H2O <=> L-Glutamate + NADPH + H+ (R13148, EC 1.2.1.88). Catalysed by RHH-type transcriptional regulator, proline utilization regulon repressor / proline dehydrogenase / delta 1-pyrroline-5-carboxylate dehydrogenase: WBP_0157.

Further reactions
L-Glutamate 5-semialdehyde => L-Glutamate. L-Glutamate 5-semialdehyde + NAD+ + H2O <=> L-Glutamate + NADH + H+ (R00245, EC 1.2.1.88). Catalysed by RHH-type transcriptional regulator, proline utilization regulon repressor / proline dehydrogenase / delta 1-pyrroline-5-carboxylate dehydrogenase: WBP_0157.
(S)-1-Pyrroline-5-carboxylate => L-Glutamate. (S)-1-Pyrroline-5-carboxylate + NAD+ + 2 H2O <=> L-Glutamate + NADH + H+ (R00707, EC 1.2.1.88). Catalysed by RHH-type transcriptional regulator, proline utilization regulon repressor / proline dehydrogenase / delta 1-pyrroline-5-carboxylate dehydrogenase: WBP_0157.
L-4-Hydroxyglutamate semialdehyde => L-erythro-4-Hydroxyglutamate. L-erythro-4-Hydroxyglutamate + NADH + H+ <=> L-4-Hydroxyglutamate semialdehyde + NAD+ + H2O (R05051, EC 1.2.1.88). Catalysed by RHH-type transcriptional regulator, proline utilization regulon repressor / proline dehydrogenase / delta 1-pyrroline-5-carboxylate dehydrogenase: WBP_0157.
L-erythro-4-Hydroxyglutamate => (4R)-4-Hydroxy-2-oxoglutarate. L-erythro-4-Hydroxyglutamate + 2-Oxoglutarate <=> (4R)-4-Hydroxy-2-oxoglutarate + L-Glutamate (R05052, EC 2.6.1.1). Catalysed by aspartate aminotransferase: WBP_0002.
L-1-Pyrroline-3-hydroxy-5-carboxylate => L-erythro-4-Hydroxyglutamate. L-1-Pyrroline-3-hydroxy-5-carboxylate + NAD+ + 2 H2O <=> L-erythro-4-Hydroxyglutamate + NADH + H+ (R04444, EC 1.2.1.88). Catalysed by RHH-type transcriptional regulator, proline utilization regulon repressor / proline dehydrogenase / delta 1-pyrroline-5-carboxylate dehydrogenase: WBP_0157.
L-1-Pyrroline-3-hydroxy-5-carboxylate => L-erythro-4-Hydroxyglutamate. L-1-Pyrroline-3-hydroxy-5-carboxylate + NADP+ + 2 H2O <=> L-erythro-4-Hydroxyglutamate + NADPH + H+ (R04445, EC 1.2.1.88). Catalysed by RHH-type transcriptional regulator, proline utilization regulon repressor / proline dehydrogenase / delta 1-pyrroline-5-carboxylate dehydrogenase: WBP_0157.

Modules complete in this genome
Proline degradation, proline => glutamate (M00970)
